One subsystem of Path2Models BMID000000140436, a genome-scale metabolic model of Brachyspira murdochii (strain ATCC 51284 / DSM 12563 / 56-150): 4 reactions and 5 genes.
The model assigns no subsystems; reactions are grouped by the KEGG pathway of their KEGG reaction, so a group may be only a fragment of its pathway. Arrows are two-way because the pipeline did not curate directions.

1. 2,5-dioxopentanoate:NADP+ 5-oxidoreductase, EC 1.2.1.-, 1.2.1.26, 1.2.1.3
   H2O + NADP(+) + 2,5-dioxopentanoate <=> 2 H(+) + 2-oxoglutarate + NADPH  (intracellular)
   Genes: Bmur_2688
   KEGG R00264

2. R07671, EC 2.7.1.69
   ascorbate + Protein N(pi)-phospho-L-histidine <=> Protein histidine + L-ascorbate-6-phosphate  (intracellular)
   Genes: Bmur_1810 or Bmur_2751
   KEGG R07671

3. UDP-glucose:NAD+ 6-oxidoreductase, EC 1.1.1.22
   H2O + UDP-D-glucose(2-) + 2 NAD(+) <=> 3 H(+) + 2 NADH(2-) + UDP-alpha-D-glucuronate(3-)  (intracellular)
   Genes: Bmur_0119 or MetaCyc_GHIV_122_MONOMER
   KEGG R00286

4. D-Glucuronolactone:NAD+ oxidoreductase, EC 1.2.1.3
   3 H(+) + NADH(2-) + D-glucarate <=> D-glucurono-6,3-lactone + 2 H2O + NAD(+)  (intracellular)
   Genes: Bmur_2688
   KEGG R02957

Genes: Bmur_0119, MetaCyc_GHIV_122_MONOMER, Bmur_2688, Bmur_1810, Bmur_2751

Subsystem: Ascorbate and aldarate metabolism